Styrene degradation in an organism or community that the file does not name
Subsystem of 1496.3068.PATRIC.KEGGprot.bhi (csbl/cdifficile_diet_interactions), a genome-scale metabolic model of an organism or community that the file does not name. It holds 3 reactions and 6 genes.
The model file names no subsystems; reactions are grouped by the subsystem or pathway that their identifiers have in BiGG, VMH, KEGG or MetaCyc, so a group may be only a fragment of its pathway.
Identifiers like lrs:PX52LOC_04805 are KEGG genes, often of other species, which seem to stand in for this genome's matching genes.

1. NIT2 (NITRILASE 2), EC 3.5.5.1
   PACT + NH3 -> Benzyl cyanide + 2 H2O + H+  (cytosol)
   Genes: lrs:PX52LOC_04805 or cdf:CD630_28420

2. Acrylamidase, EC 3.5.1.4
   Acrylamide + H2O -> Acrylate + NH3  (cytosol)
   Genes: lagg:B0E33_10030 or fbt:D770_25305 or vei:Veis_0353

3. 2-Hydroxy-6-oxoocta-2,4,7-trienoate formylhydrolase, EC 3.7.1.9
   2-Hydroxy-6-oxoocta-2,4,7-trienoate + H2O -> Oxopent-4-enoate + H+ + Acrylate  (cytosol)
   Genes: pnp:IJ22_48610

Genes: lrs:PX52LOC_04805, cdf:CD630_28420, lagg:B0E33_10030, fbt:D770_25305, vei:Veis_0353, pnp:IJ22_48610